One subsystem of 1207470.4 (emmamglass/Bacterial_Pathogens_GENRE_Database), a genome-scale metabolic model of Streptococcus pyogenes M1 476: 16 reactions and 17 genes.
The model file names no subsystems; reactions are grouped by the subsystem or pathway that their identifiers have in BiGG, VMH, KEGG or MetaCyc, so a group may be only a fragment of its pathway.
The model names genes by KEGG entries, such as hol:HORIV_58920. These are probably homologs, not this organism's own genes.

- H2O => beta-D-Xylose in the cytosol. D-xylose xylohydrolase (EC 3.2.1.37), encoded by hol:HORIV_58920 or has:Halsa_1071.
- Maltose <=> D-Glucose + Amylose in the cytosol. Glycoside Hydrolase Family 77 Protein, Located In Cytosol (EC 2.4.1.25), encoded by spy:SPy_1292.
- D-Glucoside + H2O <=> ROH + D-Glucose in the cytosol. D-Glucoside glucohydrolase (EC 3.2.1.21), encoded by noa:BKM31_32915 or spy:SPy_1599.
- Amylose + Glucose-1-phosphate <=> Starch + Phosphate in the cytosol. 1,4-alpha-D-Glucan:orthophosphate alpha-D-glucosyltransferase (EC 2.4.1.1), encoded by spy:SPy_1292 or spy:SPy_1291 or axl:AXY_17360.
- CELB + H2O <=> 2 beta-D-Glucose in the cytosol. Cellobiose Glucohydrolase (EC 3.2.1.21), encoded by noa:BKM31_32915 or spy:SPy_1599.
- Brachiose + H2O <=> beta-D-Glucose + ALPHA-D-GLUCOSE in the cytosol. Isomaltose 6-alpha-D-glucanohydrolase (EC 3.2.1.10), encoded by tur:AT726_07565.
- Sucrose + H2O <=> FRUCTOSE + ALPHA-D-GLUCOSE in the cytosol. R06088 (EC 3.2.1.20, 3.2.1.26, 3.2.1.48), encoded by spy:SPy_1816 or kpj:N559_3834.
- Trehalose 6-phosphate + H2O <=> ALPHA-D-GLUCOSE + 6-O-phosphonato-alpha-D-glucopyranose in the cytosol. Alpha,Alpha-Trehalose-6-Phosphate Phosphoglucohydrolase (EC 3.2.1.122), encoded by spy:SPy_2096.
- ATP + FRUCTOSE <=> ADP + H+ + 6-O-phosphonato-beta-D-fructofuranose in the cytosol. Hexokinase (EC 2.7.1.1, 2.7.1.4), encoded by spy:SPy_1811.
- H2O => beta-D-Glucose in the cytosol. 1,4-alpha-D-glucan glucohydrolase (EC 3.2.1.21, 3.2.1.3), encoded by noa:BKM31_32915 or spy:SPy_1599.
- beta-D-Glucose 1-phosphate <=> beta-D-Glucose 6-phosphate in the cytosol. beta-D-Glucose 1-phosphate 1,6-phosphomutase (EC 5.4.2.6), encoded by sga:GALLO_1501.
- Sucrose + Protein N-pros-phosphohistidine <=> 6-Phosphosucrose + Protein histidine in the cytosol. R06212 (EC 2.7.1.69), encoded by spy:SPy_1815.
- 6-Phosphosucrose + H2O <=> D-glucose-6-phosphate + D-Fructose in the cytosol. Beta-Fructofuranosidase (EC 3.2.1.26), encoded by spy:SPy_1816 or kpj:N559_3834.
- Maltose + Protein N-pros-phosphohistidine <=> maltose-6-phosphate + Protein histidine in the cytosol. Protein-N(pai)-phosphohistidine:sugar N(pai)-phosphotransferase (EC 2.7.1.69), encoded by spy:SPy_1986.
- TRHL + Protein N-pros-phosphohistidine <=> Trehalose 6-phosphate + Protein histidine in the cytosol. rxn11965 (EC 2.7.1.69), encoded by spy:SPy_2097.
- Cyclomaltodextrin + H2O <=> Maltodextrin in the cytosol. Cyclomaltodextrin dextrin-hydrolase (decyclizing) (EC 3.2.1.54), encoded by spy:SPy_1304.

Subsystem: Starch and sucrose metabolism